One subsystem of clo.ace.001 (qks1lver/mass), a genome-scale metabolic model of Clostridium acetobutylicum ATCC 824: 9 reactions and 3 genes.

1. nucleoside-triphosphatase, EC 3.6.1.15
   H2O + Thiamin diphosphate -> Orthophosphate + 0.91 H+ + Thiamin monophosphate  (cytoplasm)
   Genes: CAC2665

2. thiamine-diphosphate kinase|thiamine diphosphokinase, EC 2.7.4.15, 2.7.6.2
   ATP + Thiamin diphosphate <-> ADP + Thiamin triphosphate  (cytoplasm)
   Genes: Unassigned

3. hydroxyethylthiazole kinase, EC 2.7.1.50
   ATP + 5-(2-Hydroxyethyl)-4-methylthiazole <-> ADP + 0.67 H+ + 4-Methyl-5-(2-phosphoethyl)-thiazole  (cytoplasm)
   Genes: CAC3096

4. Unassigned
   L-Tyrosine + Thiamine biosynthesis intermediate 6 + 1-Deoxy-D-xylulose 5-phosphate <-> 4-Methyl-5-(2-phosphoethyl)-thiazole  (cytoplasm)
   Genes: Unassigned

5. Unassigned
   L-Tyrosine + Thiamine biosynthesis intermediate 6 + Iminoglycine <-> 4-Methyl-5-(2-phosphoethyl)-thiazole  (cytoplasm)
   Genes: Unassigned

6. Unassigned
   ATP + Thiamine biosynthesis intermediate 1 <-> Diphosphate + Thiamine biosynthesis intermediate 4  (cytoplasm)
   Genes: Unassigned

7. Unassigned
   Thiamine biosynthesis intermediate 4 + [Enzyme]-S-sulfanylcysteine <-> Thiamine biosynthesis intermediate 5  (cytoplasm)
   Genes: Unassigned

8. Unassigned
   Thiamine biosynthesis intermediate 5 <-> Thiamine biosynthesis intermediate 6  (cytoplasm)
   Genes: Unassigned

9. cysteine desulfurase, EC 2.8.1.7
   L-Cysteine + [Enzyme]-cysteine <-> L-Alanine + [Enzyme]-S-sulfanylcysteine  (cytoplasm)
   Genes: Unassigned

Subsystem: thiamine metabolism